A KEGG organism pathway
Organism: Proteus sp. CD3 (Prokaryotes > Bacteria > Enterobacteria > Proteus) (part 3 of 3)
The steps and any description are KEGG's general ones. This genome's genes are matched to them by orthology.

## Further reactions
  CDP-diacylglycerol <=> Phosphatidylserine. CDP-diacylglycerol + L-Serine <=> CMP + Phosphatidylserine (R01800, EC 2.7.8.8). Catalysed by CDP-diacylglycerol---serine O-phosphatidyltransferase: pssA (BTA34_03550).
  Phosphatidylserine <=> Phosphatidylethanolamine. Phosphatidylserine <=> Phosphatidylethanolamine + CO2 (R02055, EC 4.1.1.65). Catalysed by phosphatidylserine decarboxylase: BTA34_18015.
  Phosphatidate <=> CDP-diacylglycerol. CTP + Phosphatidate <=> Diphosphate + CDP-diacylglycerol (R01799, EC 2.7.7.41). Catalysed by phosphatidate cytidylyltransferase: BTA34_12880, BTA34_13240.
  Phosphatidate <=> 1-Acyl-sn-glycerol 3-phosphate. Phosphatidate + CoA <=> 1-Acyl-sn-glycerol 3-phosphate + Acyl-CoA (R02241, EC 2.3.1.51). Catalysed by 1-acyl-sn-glycerol-3-phosphate acyltransferase: BTA34_13550.
  1,2-Diacyl-sn-glycerol <=> Phosphatidate. ATP + 1,2-Diacyl-sn-glycerol <=> ADP + Phosphatidate (R02240, EC 2.7.1.107). Catalysed by diacylglycerol kinase (ATP): BTA34_15025.
  Phosphatidylcholine <=> (9Z,12Z,15Z)-Octadecatrienoic acid. Phosphatidylcholine + H2O <=> 1-Acyl-sn-glycero-3-phosphocholine + (9Z,12Z,15Z)-Octadecatrienoic acid (R07859, EC 3.1.1.4). Catalysed by phospholipase A1/A2: BTA34_17965.
  Phosphatidylcholine <=> (9Z,12Z,15Z)-Octadecatrienoic acid. Phosphatidylcholine + H2O <=> 2-Acyl-sn-glycero-3-phosphocholine + (9Z,12Z,15Z)-Octadecatrienoic acid (R07860, EC 3.1.1.32). Catalysed by phospholipase A1/A2: BTA34_17965.
  ADP <=> ATP. ATP + NDP <=> ADP + Nucleoside triphosphate (R00331, EC 2.7.4.6). Catalysed by nucleoside-diphosphate kinase: BTA34_11000.
  L-Glutamate 5-semialdehyde <=> L-Glutamyl 5-phosphate. L-Glutamate 5-semialdehyde + Orthophosphate + NADP+ <=> L-Glutamyl 5-phosphate + NADPH + H+ (R03313, EC 1.2.1.41). Catalysed by glutamate-5-semialdehyde dehydrogenase: BTA34_03360.
  N-Acetyl-L-glutamate 5-semialdehyde <=> N-Acetyl-L-glutamate 5-phosphate. N-Acetyl-L-glutamate 5-semialdehyde + Orthophosphate + NADP+ <=> N-Acetyl-L-glutamate 5-phosphate + NADPH + H+ (R03443, EC 1.2.1.38). Catalysed by N-acetyl-gamma-glutamyl-phosphate reductase: BTA34_17355.
  L-Ornithine <=> Putrescine. L-Ornithine <=> Putrescine + CO2 (R00670, EC 4.1.1.17). Catalysed by ornithine decarboxylase: BTA34_12725.
  sn-Glycerol 3-phosphate <=> Glycerone phosphate. sn-Glycerol 3-phosphate + NAD+ <=> Glycerone phosphate + NADH + H+ (R00842, EC 1.1.1.94). Catalysed by glycerol-3-phosphate dehydrogenase (NAD(P)+): BTA34_17110.
  sn-Glycerol 3-phosphate <=> Glycerone phosphate. sn-Glycerol 3-phosphate + NADP+ <=> Glycerone phosphate + NADPH + H+ (R00844, EC 1.1.1.94). Catalysed by glycerol-3-phosphate dehydrogenase (NAD(P)+): BTA34_17110.
  sn-Glycerol 3-phosphate <=> Glycerone phosphate. sn-Glycerol 3-phosphate + FAD <=> Glycerone phosphate + FADH2 (R00848, EC 1.1.5.3). Catalysed by glycerol-3-phosphate dehydrogenase: BTA34_00990, BTA34_15940; glycerol-3-phosphate dehydrogenase subunit B: BTA34_00995; glycerol-3-phosphate dehydrogenase subunit C: BTA34_01000.
  sn-Glycerol 3-phosphate <=> 1-Acyl-sn-glycerol 3-phosphate. sn-Glycerol 3-phosphate + Acyl-CoA <=> 1-Acyl-sn-glycerol 3-phosphate + CoA (R00851, EC 2.3.1.15). Catalysed by glycerol-3-phosphate O-acyltransferase: BTA34_15030.
  sn-Glycerol 3-phosphate <=> 1-Acyl-sn-glycerol 3-phosphate. Acyl phosphate + sn-Glycerol 3-phosphate <=> 1-Acyl-sn-glycerol 3-phosphate + Orthophosphate (R12241, EC 2.3.1.275). Catalysed by acyl phosphate:glycerol-3-phosphate acyltransferase: BTA34_13665.
  D-Ribulose 5-phosphate <=> D-Xylulose 5-phosphate (R01529, EC 5.1.3.1). Catalysed by ribulose-phosphate 3-epimerase: BTA34_16475.
  2-Polyprenyl-6-methoxyphenol <=> 2-Polyprenyl-6-methoxy-1,4-benzoquinone. 2-Polyprenyl-6-methoxyphenol + Oxygen <=> 2-Polyprenyl-6-methoxy-1,4-benzoquinone + H2O (R08773, EC 1.14.13.-). Catalysed by 2-octaprenyl-6-methoxyphenol hydroxylase: BTA34_11605.
  2-Polyprenyl-6-methoxy-1,4-benzoquinone <=> 2-Polyprenyl-3-methyl-6-methoxy-1,4-benzoquinone. 2-Polyprenyl-6-methoxy-1,4-benzoquinone + S-Adenosyl-L-methionine <=> 2-Polyprenyl-3-methyl-6-methoxy-1,4-benzoquinone + S-Adenosyl-L-homocysteine (R08774). Catalysed by demethylmenaquinone methyltransferase / 2-methoxy-6-polyprenyl-1,4-benzoquinol methylase: BTA34_00680.
  2-Polyprenyl-3-methyl-6-methoxy-1,4-benzoquinone <=> 2-Polyprenyl-3-methyl-5-hydroxy-6-methoxy-1,4-benzoquinone. 2-Polyprenyl-3-methyl-6-methoxy-1,4-benzoquinone + Reduced acceptor + Oxygen <=> 2-Polyprenyl-3-methyl-5-hydroxy-6-methoxy-1,4-benzoquinone + Acceptor + H2O (R08775, EC 1.14.13.-). Catalysed by 3-demethoxyubiquinol 3-hydroxylase: BTA34_03800.
  D-Fructose 6-phosphate <=> D-Fructose 1,6-bisphosphate. ATP + D-Fructose 6-phosphate <=> ADP + D-Fructose 1,6-bisphosphate (R00756, EC 2.7.1.11). Catalysed by 6-phosphofructokinase 1: BTA34_17205.
  D-Fructose 1,6-bisphosphate <=> Glycerone phosphate + D-Glyceraldehyde 3-phosphate (R01068, EC 4.1.2.13). Catalysed by fructose-bisphosphate aldolase, class II: BTA34_02875; fructose-bisphosphate aldolase, class I: BTA34_09510.
  D-Glyceraldehyde 3-phosphate <=> Glycerone phosphate (R01015, EC 5.3.1.1). Catalysed by triosephosphate isomerase (TIM): BTA34_17215.
  D-Glyceraldehyde 3-phosphate <=> 3-Phospho-D-glyceroyl phosphate. D-Glyceraldehyde 3-phosphate + Orthophosphate + NAD+ <=> 3-Phospho-D-glyceroyl phosphate + NADH + H+ (R01061, EC 1.2.1.12). Catalysed by glyceraldehyde 3-phosphate dehydrogenase (phosphorylating): BTA34_09010.
  D-Glyceraldehyde 3-phosphate + D-Fructose 6-phosphate <=> D-Erythrose 4-phosphate + D-Xylulose 5-phosphate. D-Fructose 6-phosphate + D-Glyceraldehyde 3-phosphate <=> D-Erythrose 4-phosphate + D-Xylulose 5-phosphate (R01067, EC 2.2.1.1). Catalysed by transketolase: BTA34_02860.
  D-Glyceraldehyde 3-phosphate + Sedoheptulose 7-phosphate <=> D-Xylulose 5-phosphate + D-Ribose 5-phosphate. Sedoheptulose 7-phosphate + D-Glyceraldehyde 3-phosphate <=> D-Ribose 5-phosphate + D-Xylulose 5-phosphate (R01641, EC 2.2.1.1). Catalysed by transketolase: BTA34_02860.
  D-Ribose 5-phosphate <=> 5-Phospho-alpha-D-ribose 1-diphosphate. ATP + D-Ribose 5-phosphate <=> AMP + 5-Phospho-alpha-D-ribose 1-diphosphate (R01049, EC 2.7.6.1). Catalysed by ribose-phosphate pyrophosphokinase: BTA34_08530.
  D-Ribose 5-phosphate <=> D-Ribulose 5-phosphate (R01056, EC 5.3.1.6). Catalysed by ribose 5-phosphate isomerase A: BTA34_11655; ribose 5-phosphate isomerase B: BTA34_14295.
  D-Glyceraldehyde 3-phosphate + Sedoheptulose 7-phosphate <=> D-Erythrose 4-phosphate + D-Fructose 6-phosphate. Sedoheptulose 7-phosphate + D-Glyceraldehyde 3-phosphate <=> D-Erythrose 4-phosphate + D-Fructose 6-phosphate (R08575, EC 2.2.1.2). Catalysed by transaldolase: BTA34_01705.
  D-Fructose 6-phosphate <=> D-Fructose 1,6-bisphosphate. D-Fructose 1,6-bisphosphate + H2O <=> D-Fructose 6-phosphate + Orthophosphate (R00762, EC 3.1.3.11). Catalysed by fructose-1,6-bisphosphatase II: BTA34_09150; fructose-1,6-bisphosphatase I: BTA34_00090.
  2-Oxoadipate <=> Glutaryl-CoA. 2-Oxoadipate + CoA + NAD+ <=> Glutaryl-CoA + CO2 + NADH + H+ (R01933, EC 1.2.1.-). Catalysed by dihydrolipoyl dehydrogenase: BTA34_11690; 2-oxoglutarate dehydrogenase E2 component (dihydrolipoamide succinyltransferase): BTA34_04025.
  Indole <=> L-Tryptophan. L-Serine + Indole <=> L-Tryptophan + H2O (R00674, EC 4.2.1.20). Catalysed by tryptophan synthase alpha chain: BTA34_06945; tryptophan synthase beta chain: BTA34_06950.
  meso-2,6-Diaminoheptanedioate <=> L-2-Amino-6-oxoheptanedioate. meso-2,6-Diaminoheptanedioate + NADP+ + H2O <=> L-2-Amino-6-oxoheptanedioate + Ammonia + NADPH + H+ (R02755, EC 1.4.1.16). Catalysed by diaminopimelate dehydrogenase: BTA34_02460.
  L-Arginine <=> Agmatine. L-Arginine <=> Agmatine + CO2 (R00566, EC 4.1.1.19). Catalysed by arginine decarboxylase: BTA34_11925.
  Agmatine <=> Putrescine. Agmatine + H2O <=> Putrescine + Urea (R01157, EC 3.5.3.11). Catalysed by agmatinase: BTA34_11920.
  Propanoyl-CoA <=> (S)-Methylmalonyl-CoA. ATP + Propanoyl-CoA + HCO3- <=> ADP + Orthophosphate + (S)-Methylmalonyl-CoA (R01859, EC 6.4.1.3). Catalysed by acetyl-CoA/propionyl-CoA/long-chain acyl-CoA carboxylase, biotin carboxylase, biotin carboxyl carrier protein: BTA34_00805.
  Prephenate <=> 3-(4-Hydroxyphenyl)pyruvate. Prephenate + NAD+ <=> 3-(4-Hydroxyphenyl)pyruvate + CO2 + NADH + H+ (R01728, EC 1.3.1.12). Catalysed by chorismate mutase / prephenate dehydrogenase: tyrA.
  Isocitrate <=> Oxalosuccinate. Isocitrate + NADP+ <=> Oxalosuccinate + NADPH + H+ (R01899, EC 1.1.1.42). Catalysed by isocitrate dehydrogenase: BTA34_05605.
  Oxalosuccinate <=> 2-Oxoglutarate. Oxalosuccinate <=> 2-Oxoglutarate + CO2 (R00268, EC 1.1.1.42). Catalysed by isocitrate dehydrogenase: BTA34_05605.
  (S)-Malate <=> Oxaloacetate. (S)-Malate + Quinone <=> Oxaloacetate + Hydroquinone (R00361, EC 1.1.5.4). Catalysed by malate dehydrogenase (quinone): BTA34_04860.
  (S)-Malate <=> Fumarate. (S)-Malate <=> Fumarate + H2O (R01082, EC 4.2.1.2). Catalysed by fumarate hydratase, class II: BTA34_07160.
  D-Glucose 1-phosphate <=> alpha-D-Glucose 6-phosphate (R00959, EC 5.4.2.2). Catalysed by phosphoglucomutase: BTA34_03925.
  alpha-D-Glucose 6-phosphate <=> beta-D-Glucose 6-phosphate (R02739, EC 5.1.3.15, 5.3.1.9). Catalysed by glucose-6-phosphate 1-epimerase: BTA34_09015; glucose-6-phosphate isomerase: BTA34_15045.
  beta-D-Glucose 6-phosphate <=> D-Glucono-1,5-lactone 6-phosphate. beta-D-Glucose 6-phosphate + NADP+ <=> D-Glucono-1,5-lactone 6-phosphate + NADPH + H+ (R02736, EC 1.1.1.363, 1.1.1.49). Catalysed by glucose-6-phosphate 1-dehydrogenase: BTA34_08310.
  D-Glucono-1,5-lactone 6-phosphate <=> 6-Phospho-D-gluconate. D-Glucono-1,5-lactone 6-phosphate + H2O <=> 6-Phospho-D-gluconate (R02035, EC 3.1.1.31). Catalysed by 6-phosphogluconolactonase: BTA34_04210.
  6-Phospho-D-gluconate <=> D-Ribulose 5-phosphate. 6-Phospho-D-gluconate + NADP+ <=> D-Ribulose 5-phosphate + CO2 + NADPH + H+ (R01528, EC 1.1.1.44). Catalysed by 6-phosphogluconate dehydrogenase: BTA34_04500.
  6-Phospho-D-gluconate <=> D-Ribulose 5-phosphate. 6-Phospho-D-gluconate + NAD+ <=> D-Ribulose 5-phosphate + CO2 + NADH + H+ (R10221, EC 1.1.1.343). Catalysed by 6-phosphogluconate dehydrogenase: BTA34_04500.
  beta-D-Glucose 6-phosphate <=> D-Glucono-1,5-lactone 6-phosphate. beta-D-Glucose 6-phosphate + NAD+ <=> D-Glucono-1,5-lactone 6-phosphate + NADH + H+ (R10907, EC 1.1.1.363). Catalysed by glucose-6-phosphate 1-dehydrogenase: BTA34_08310.
  alpha-D-Glucose 6-phosphate <=> beta-D-Fructose 6-phosphate (R02740, EC 5.3.1.9). Catalysed by glucose-6-phosphate isomerase: BTA34_15045.
  alpha-D-Glucose 6-phosphate <=> D-Fructose 6-phosphate (R13199, EC 5.3.1.9). Catalysed by glucose-6-phosphate isomerase: BTA34_15045.
  D-Glucose 1-phosphate <=> D-Glucose 6-phosphate (R08639, EC 5.4.2.2). Catalysed by phosphoglucomutase: BTA34_03925.
  D-Gluconic acid <=> 6-Phospho-D-gluconate. ATP + D-Gluconic acid <=> ADP + 6-Phospho-D-gluconate (R01737, EC 2.7.1.12). Catalysed by gluconokinase: BTA34_14625.
  D-Glucose 6-phosphate <=> D-Fructose 6-phosphate (R00771, EC 5.3.1.9). Catalysed by glucose-6-phosphate isomerase: BTA34_15045.
  1D-myo-Inositol 3-phosphate <=> myo-Inositol. 1D-myo-Inositol 3-phosphate + H2O <=> myo-Inositol + Orthophosphate (R01187, EC 3.1.3.25). Catalysed by myo-inositol-1(or 4)-monophosphatase: BTA34_11070.
  Starch <=> D-Glucose 1-phosphate. Starch + Orthophosphate <=> Amylose + D-Glucose 1-phosphate (R02111, EC 2.4.1.1). Catalysed by glycogen phosphorylase: BTA34_07760.
  L-Homoserine <=> O-Succinyl-L-homoserine. Succinyl-CoA + L-Homoserine <=> CoA + O-Succinyl-L-homoserine (R01777, EC 2.3.1.46). Catalysed by homoserine O-succinyltransferase/O-acetyltransferase: BTA34_15100.
  O-Succinyl-L-homoserine <=> Succinate + L-Cystathionine. O-Succinyl-L-homoserine + L-Cysteine <=> L-Cystathionine + Succinate (R03260, EC 2.5.1.48). Catalysed by cystathionine gamma-synthase: BTA34_17300.
  Succinate <=> Succinyl-CoA. ATP + Succinate + CoA <=> ADP + Orthophosphate + Succinyl-CoA (R00405, EC 6.2.1.5). Catalysed by succinyl-CoA synthetase alpha subunit: BTA34_04035; succinyl-CoA synthetase beta subunit: BTA34_04030.
  Succinate <=> Fumarate. Quinone + Succinate <=> Hydroquinone + Fumarate (R02164, EC 1.3.5.1). Catalysed by succinate dehydrogenase flavoprotein subunit: BTA34_04010; succinate dehydrogenase iron-sulfur subunit: BTA34_04015; succinate dehydrogenase cytochrome b subunit: BTA34_04000; succinate dehydrogenase membrane anchor subunit: BTA34_04005; succinate dehydrogenase flavoprotein subunit: BTA34_00950; succinate dehydrogenase iron-sulfur subunit: BTA34_00945; succinate dehydrogenase subunit C: BTA34_00940; succinate dehydrogenase subunit D: BTA34_00935.
  L-Threonine <=> Glycine. L-Threonine <=> Glycine + Acetaldehyde (R00751, EC 4.1.2.48). Catalysed by threonine aldolase: BTA34_07400.
  L-Threonine <=> 2-Oxobutanoate. L-Threonine <=> 2-Oxobutanoate + Ammonia (R00996, EC 4.3.1.19). Catalysed by threonine dehydratase: BTA34_17765.
  Penicillin <=> Penicilloic acid. Penicillin + H2O <=> Penicilloic acid (R06363, EC 3.5.2.6). Catalysed by beta-lactamase class A: BTA34_08625.
  Fe-coproporphyrin III <=> Coproporphyrin III. Fe-coproporphyrin III + 2 H+ <=> Coproporphyrin III + Fe2+ (R11329, EC 4.99.1.9). Catalysed by protoporphyrin/coproporphyrin ferrochelatase: BTA34_12815.
  Aminofructose 6-phosphate <=> Iminoerythrose 4-phosphate. Aminofructose 6-phosphate + D-Ribose 5-phosphate <=> Iminoerythrose 4-phosphate + Sedoheptulose 7-phosphate (R06590, EC 2.2.1.1). Catalysed by transketolase: BTA34_02860.
  AMP <=> ADP. ATP + AMP <=> 2 ADP (R00127, EC 2.7.4.3). Catalysed by adenylate kinase: BTA34_12820.
  IMP <=> 1-(5'-Phosphoribosyl)-5-formamido-4-imidazolecarboxamide. IMP + H2O <=> 1-(5'-Phosphoribosyl)-5-formamido-4-imidazolecarboxamide (R01127, EC 3.5.4.10). Catalysed by phosphoribosylaminoimidazolecarboxamide formyltransferase / IMP cyclohydrolase: BTA34_15145.
  IMP <=> Xanthosine 5'-phosphate. IMP + NAD+ + H2O <=> Xanthosine 5'-phosphate + NADH + H+ (R01130, EC 1.1.1.205). Catalysed by IMP dehydrogenase: BTA34_09265.
  Xanthosine 5'-phosphate <=> Xanthine. Xanthosine 5'-phosphate + Diphosphate <=> Xanthine + 5-Phospho-alpha-D-ribose 1-diphosphate (R02142, EC 2.4.2.22, 2.4.2.8). Catalysed by hypoxanthine phosphoribosyltransferase: BTA34_02515; xanthine phosphoribosyltransferase: BTA34_03340.
  Xanthosine 5'-phosphate <=> Xanthosine. Xanthosine 5'-phosphate + H2O <=> Xanthosine + Orthophosphate (R02719, EC 3.1.3.5). Catalysed by 5'-nucleotidase: BTA34_01950, BTA34_05155; 5'/3'-nucleotidase: BTA34_13015; 5'-nucleotidase / UDP-sugar diphosphatase: ushA (BTA34_12790).
  Xanthosine <=> Xanthine. Xanthosine + Orthophosphate <=> Xanthine + alpha-D-Ribose 1-phosphate (R02297, EC 2.4.2.1). Catalysed by purine-nucleoside phosphorylase: BTA34_03100; purine-nucleoside phosphorylase: BTA34_14045.
  L-Asparagine <=> L-Aspartate. ATP + L-Aspartate + Ammonia <=> AMP + Diphosphate + L-Asparagine (R00483, EC 6.3.1.1). Catalysed by aspartate--ammonia ligase: BTA34_16570.
  L-Asparagine <=> L-Aspartate. L-Asparagine + H2O <=> L-Aspartate + Ammonia (R00485, EC 3.5.1.1). Catalysed by L-asparaginase: BTA34_04790, BTA34_08990; L-asparaginase / beta-aspartyl-peptidase: BTA34_07930.
  Sulfate <=> Adenylyl sulfate. ATP + Sulfate <=> Diphosphate + Adenylyl sulfate (R00529, EC 2.7.7.4). Catalysed by sulfate adenylyltransferase subunit 1: cysN (BTA34_13045); sulfate adenylyltransferase subunit 2: BTA34_13050.
  N-Acetylornithine <=> L-Ornithine. N-Acetylornithine + H2O <=> Acetate + L-Ornithine (R00669, EC 3.5.1.16). Catalysed by acetylornithine deacetylase: BTA34_17350.
  Ethanol <=> Acetaldehyde. Ethanol + NAD+ <=> Acetaldehyde + NADH + H+ (R00754, EC 1.1.1.1). Catalysed by S-(hydroxymethyl)glutathione dehydrogenase / alcohol dehydrogenase: BTA34_03810; acetaldehyde dehydrogenase / alcohol dehydrogenase: BTA34_08915; alcohol dehydrogenase: BTA34_04520.
  5-Phosphoribosylamine <=> 5-Phospho-alpha-D-ribose 1-diphosphate. 5-Phosphoribosylamine + Diphosphate + L-Glutamate <=> L-Glutamine + 5-Phospho-alpha-D-ribose 1-diphosphate + H2O (R01072, EC 2.4.2.14). Catalysed by amidophosphoribosyltransferase: BTA34_10575.
  L-Leucine <=> 4-Methyl-2-oxopentanoate. L-Leucine + 2-Oxoglutarate <=> 4-Methyl-2-oxopentanoate + L-Glutamate (R01090, EC 2.6.1.42). Catalysed by branched-chain amino acid aminotransferase: BTA34_17755.
  alpha-D-Glucose <=> beta-D-Glucose (R01602, EC 5.1.3.3). Catalysed by aldose 1-epimerase: BTA34_11415.
  Apo-[acyl-carrier protein] <=> Acyl-carrier protein. CoA + Apo-[acyl-carrier protein] <=> Adenosine 3',5'-bisphosphate + Acyl-carrier protein (R01625, EC 2.7.8.7). Catalysed by holo-[acyl-carrier protein] synthase: acpS (BTA34_11180), BTA34_15845.
  (S)-3-Hydroxybutanoyl-CoA <=> Acetoacetyl-CoA. (S)-3-Hydroxybutanoyl-CoA + NAD+ <=> Acetoacetyl-CoA + NADH + H+ (R01975, EC 1.1.1.35). Catalysed by 3-hydroxyacyl-CoA dehydrogenase / enoyl-CoA hydratase / 3-hydroxybutyryl-CoA epimerase: BTA34_10690; 3-hydroxyacyl-CoA dehydrogenase / enoyl-CoA hydratase / 3-hydroxybutyryl-CoA epimerase / enoyl-CoA isomerase: BTA34_00735.
  N-Acetylornithine <=> N-Acetyl-L-glutamate 5-semialdehyde. N-Acetylornithine + 2-Oxoglutarate <=> N-Acetyl-L-glutamate 5-semialdehyde + L-Glutamate (R02283, EC 2.6.1.11). Catalysed by acetylornithine/N-succinyldiaminopimelate aminotransferase: BTA34_15400.
  (S)-3-Hydroxybutanoyl-CoA <=> Crotonoyl-CoA. (S)-3-Hydroxybutanoyl-CoA <=> Crotonoyl-CoA + H2O (R03026, EC 4.2.1.17). Catalysed by 3-hydroxyacyl-CoA dehydrogenase / enoyl-CoA hydratase / 3-hydroxybutyryl-CoA epimerase: BTA34_10690; 3-hydroxyacyl-CoA dehydrogenase / enoyl-CoA hydratase / 3-hydroxybutyryl-CoA epimerase / enoyl-CoA isomerase: BTA34_00735.
  5-Phosphoribosylamine <=> 5'-Phosphoribosylglycinamide. ATP + 5-Phosphoribosylamine + Glycine <=> ADP + Orthophosphate + 5'-Phosphoribosylglycinamide (R04144, EC 6.3.4.13). Catalysed by phosphoribosylamine---glycine ligase: BTA34_15150.
  5'-Phosphoribosylglycinamide <=> 5'-Phosphoribosyl-N-formylglycinamide. 10-Formyltetrahydrofolate + 5'-Phosphoribosylglycinamide <=> Tetrahydrofolate + 5'-Phosphoribosyl-N-formylglycinamide (R04325, EC 2.1.2.2). Catalysed by phosphoribosylglycinamide formyltransferase 1: BTA34_09435.
  5'-Phosphoribosyl-N-formylglycinamide <=> 2-(Formamido)-N1-(5'-phosphoribosyl)acetamidine. ATP + 5'-Phosphoribosyl-N-formylglycinamide + L-Glutamine + H2O <=> ADP + Orthophosphate + 2-(Formamido)-N1-(5'-phosphoribosyl)acetamidine + L-Glutamate (R04463, EC 6.3.5.3). Catalysed by phosphoribosylformylglycinamidine synthase: BTA34_11120.
  2-(Formamido)-N1-(5'-phosphoribosyl)acetamidine <=> Aminoimidazole ribotide. ATP + 2-(Formamido)-N1-(5'-phosphoribosyl)acetamidine <=> ADP + Orthophosphate + Aminoimidazole ribotide (R04208, EC 6.3.3.1). Catalysed by phosphoribosylformylglycinamidine cyclo-ligase: BTA34_09430.
  Aminoimidazole ribotide <=> 5-Carboxyamino-1-(5-phospho-D-ribosyl)imidazole. ATP + Aminoimidazole ribotide + HCO3- <=> ADP + Orthophosphate + 5-Carboxyamino-1-(5-phospho-D-ribosyl)imidazole (R07404, EC 6.3.4.18). Catalysed by 5-(carboxyamino)imidazole ribonucleotide synthase: BTA34_12710.
  5-Carboxyamino-1-(5-phospho-D-ribosyl)imidazole <=> 1-(5-Phospho-D-ribosyl)-5-amino-4-imidazolecarboxylate (R07405, EC 5.4.99.18). Catalysed by 5-(carboxyamino)imidazole ribonucleotide mutase: BTA34_12705.
  1-(5-Phospho-D-ribosyl)-5-amino-4-imidazolecarboxylate <=> 1-(5'-Phosphoribosyl)-5-amino-4-(N-succinocarboxamide)-imidazole. ATP + 1-(5-Phospho-D-ribosyl)-5-amino-4-imidazolecarboxylate + L-Aspartate <=> ADP + Orthophosphate + 1-(5'-Phosphoribosyl)-5-amino-4-(N-succinocarboxamide)-imidazole (R04591, EC 6.3.2.6). Catalysed by phosphoribosylaminoimidazole-succinocarboxamide synthase: BTA34_09360.
  1-(5'-Phosphoribosyl)-5-amino-4-(N-succinocarboxamide)-imidazole <=> 1-(5'-Phosphoribosyl)-5-amino-4-imidazolecarboxamide. 1-(5'-Phosphoribosyl)-5-amino-4-(N-succinocarboxamide)-imidazole <=> Fumarate + 1-(5'-Phosphoribosyl)-5-amino-4-imidazolecarboxamide (R04559, EC 4.3.2.2). Catalysed by adenylosuccinate lyase: BTA34_05580, BTA34_16260.
  1-(5'-Phosphoribosyl)-5-amino-4-imidazolecarboxamide <=> 1-(5'-Phosphoribosyl)-5-formamido-4-imidazolecarboxamide. 10-Formyltetrahydrofolate + 1-(5'-Phosphoribosyl)-5-amino-4-imidazolecarboxamide <=> Tetrahydrofolate + 1-(5'-Phosphoribosyl)-5-formamido-4-imidazolecarboxamide (R04560, EC 2.1.2.3). Catalysed by phosphoribosylaminoimidazolecarboxamide formyltransferase / IMP cyclohydrolase: BTA34_15145.
  5'-Phosphoribosylglycinamide <=> 5'-Phosphoribosyl-N-formylglycinamide. Formate + ATP + 5'-Phosphoribosylglycinamide <=> ADP + Orthophosphate + 5'-Phosphoribosyl-N-formylglycinamide (R06974, EC 6.3.1.21). Catalysed by phosphoribosylglycinamide formyltransferase 2: BTA34_12840.
  (2S,3S)-3-Hydroxy-2-methylbutanoyl-CoA <=> 2-Methylacetoacetyl-CoA. (2S,3S)-3-Hydroxy-2-methylbutanoyl-CoA + NAD+ <=> 2-Methylacetoacetyl-CoA + NADH + H+ (R04203, EC 1.1.1.35). Catalysed by 3-hydroxyacyl-CoA dehydrogenase / enoyl-CoA hydratase / 3-hydroxybutyryl-CoA epimerase: BTA34_10690; 3-hydroxyacyl-CoA dehydrogenase / enoyl-CoA hydratase / 3-hydroxybutyryl-CoA epimerase / enoyl-CoA isomerase: BTA34_00735.
  (2S,3S)-3-Hydroxy-2-methylbutanoyl-CoA <=> 2-Methylbut-2-enoyl-CoA. (2S,3S)-3-Hydroxy-2-methylbutanoyl-CoA <=> 2-Methylbut-2-enoyl-CoA + H2O (R04204, EC 4.2.1.17). Catalysed by 3-hydroxyacyl-CoA dehydrogenase / enoyl-CoA hydratase / 3-hydroxybutyryl-CoA epimerase: BTA34_10690; 3-hydroxyacyl-CoA dehydrogenase / enoyl-CoA hydratase / 3-hydroxybutyryl-CoA epimerase / enoyl-CoA isomerase: BTA34_00735.
  2-Octaprenyl-6-methoxy-1,4-benzoquinone <=> 2-Octaprenyl-3-methyl-6-methoxy-1,4-benzoquinone. 2-Octaprenyl-6-methoxy-1,4-benzoquinone + S-Adenosyl-L-methionine <=> 2-Octaprenyl-3-methyl-6-methoxy-1,4-benzoquinone + S-Adenosyl-L-homocysteine (R04990). Catalysed by demethylmenaquinone methyltransferase / 2-methoxy-6-polyprenyl-1,4-benzoquinol methylase: BTA34_00680.
  2-Octaprenyl-3-methyl-5-hydroxy-6-methoxy-1,4-benzoquinone <=> Ubiquinone-8. 2-Octaprenyl-3-methyl-5-hydroxy-6-methoxy-1,4-benzoquinone + S-Adenosyl-L-methionine <=> Ubiquinone-8 + S-Adenosyl-L-homocysteine (R05614, EC 2.1.1.64). Catalysed by 2-polyprenyl-6-hydroxyphenyl methylase / 3-demethylubiquinone-9 3-methyltransferase: BTA34_10325.
  Very-long-chain acyl-CoA <=> Very-long-chain alpha-carboxyacyl-CoA. ATP + Very-long-chain acyl-CoA + HCO3- <=> ADP + Orthophosphate + Very-long-chain alpha-carboxyacyl-CoA (R13256, EC 6.4.1.-). Catalysed by acetyl-CoA/propionyl-CoA/long-chain acyl-CoA carboxylase, biotin carboxylase, biotin carboxyl carrier protein: BTA34_00805.
  UDP-glucose <=> D-Glucose 1-phosphate. UTP + D-Glucose 1-phosphate <=> Diphosphate + UDP-glucose (R00289, EC 2.7.7.9). Catalysed by UTP--glucose-1-phosphate uridylyltransferase: BTA34_08935, BTA34_16710.
  D-Fructose <=> D-Fructose 6-phosphate. ATP + D-Fructose <=> ADP + D-Fructose 6-phosphate (R00760, EC 2.7.1.4). Catalysed by fructokinase: BTA34_12850.
  Sucrose <=> D-Fructose. Sucrose + H2O <=> D-Fructose + D-Glucose (R00801, EC 3.2.1.26). Catalysed by beta-fructofuranosidase: BTA34_07835, BTA34_12855.
  Enzyme N6-(dihydrolipoyl)lysine + NAD+ <=> Enzyme N6-(lipoyl)lysine + NADH + H+ (R07618, EC 1.8.1.4). Catalysed by dihydrolipoyl dehydrogenase: BTA34_11690.

## Other genes on the map
  BTA34_15925: thiosulfate sulfurtransferase [K02439; EC 2.8.1.1]
  BTA34_05435: phosphate acyltransferase [K03621; EC 2.3.1.274]
  BTA34_00290: SCP2 domain-containing protein [K24843]

The pathway described above: Biosynthesis of secondary metabolites - Proteus sp. CD3
KEGG pathway prot01110

## Modules complete in this genome
  Valine/isoleucine biosynthesis, pyruvate => valine / 2-oxobutanoate => isoleucine (M00019)
  Cysteine biosynthesis, serine => cysteine (M00021)
  Shikimate pathway, phosphoenolpyruvate + erythrose-4P => chorismate (M00022)
  Tryptophan biosynthesis, chorismate => tryptophan (M00023)
  Phenylalanine biosynthesis, chorismate => phenylpyruvate => phenylalanine (M00024)
  Riboflavin biosynthesis, plants and bacteria, GTP => riboflavin/FMN/FAD (M00125)
  C10-C20 isoprenoid biosynthesis, bacteria (M00364)
  Histidine biosynthesis, PRPP => histidine (M00026)
  Glyoxylate cycle (M00012)
  Menaquinone biosynthesis, chorismate (+ polyprenyl-PP) => menaquinol (M00116)
  Ubiquinone biosynthesis, prokaryotes, chorismate (+ polyprenyl-PP) => ubiquinol (M00117)
  Pantothenate biosynthesis, valine/L-aspartate => pantothenate (M00119)
  Threonine biosynthesis, aspartate => homoserine => threonine (M00018)
  Heme biosynthesis, plants and bacteria, glutamate => heme (M00121)
  C5 isoprenoid biosynthesis, non-mevalonate pathway (M00096)
  Leucine biosynthesis, 2-oxoisovalerate => 2-oxoisocaproate (M00432)
  Siroheme biosynthesis, glutamyl-tRNA => siroheme (M00846)
  Ubiquinone biosynthesis, O2-independent, prokaryotes, chorismate (+ polyprenyl-PP) => ubiquinol (M00989)
